KBase model GCF_900078695.1: Glycine, serine and threonine metabolism
Organism: Bordetella trematum
23 reactions and 38 genes.
The model file names no subsystems; reactions are grouped by the subsystem or pathway that their identifiers have in BiGG, VMH, KEGG or MetaCyc, so a group may be only a fragment of its pathway.

- ATP + L-Aspartate <=> ADP + 4-Phospho-L-aspartate in the cytosol. ATP:L-aspartate 4-phosphotransferase (EC 2.7.2.4), encoded by A6744_RS00270.
- NADPH + H+ + 4-Phospho-L-aspartate => NADP + Phosphate + L-Aspartate4-semialdehyde in the cytosol. L-Aspartate-4-semialdehyde:NADP+ oxidoreductase (phosphorylating) (EC 1.2.1.11), encoded by A6744_RS19385.
- NAD + L-Homoserine <=> NADH + H+ + L-Aspartate4-semialdehyde in the cytosol. L-Homoserine:NAD+ oxidoreductase (EC 1.1.1.3), encoded by A6744_RS18295.
- NADP + L-Homoserine <=> NADPH + H+ + L-Aspartate4-semialdehyde in the cytosol. L-Homoserine:NADP+ oxidoreductase (EC 1.1.1.3), encoded by A6744_RS18295.
- ATP + Glycerate <=> ADP + H+ + 3-Phosphoglycerate in the cytosol. ATP:(R)-glycerate 3-phosphotransferase (EC 2.7.1.31), encoded by A6744_RS02305.
- NAD + 3-Phosphoglycerate <=> NADH + H+ + 3-Phosphonooxypyruvate in the cytosol. 3-Phospho-D-glycerate:NAD+ 2-oxidoreductase (EC 1.1.1.95), encoded by A6744_RS04870 and A6744_RS14935 and A6744_RS16030 and A6744_RS04630 and A6744_RS17970 and A6744_RS04130 and A6744_RS11730.
- 2-Oxoglutarate + phosphoserine <=> L-Glutamate + 3-Phosphonooxypyruvate in the cytosol. 3-Phosphoserine:2-oxoglutarate aminotransferase (EC 2.6.1.52), encoded by A6744_RS14420 and A6744_RS18925.
- H2O + O2 + Sarcosine => H2O2 + Glycine + Formaldehyde in the cytosol. Sarcosine:oxygen oxidoreductase (demethylating) (EC 1.5.3.1), encoded by A6744_RS01900.
- H2O + Glycine + 5-10-Methylenetetrahydrofolate <=> L-Serine + Tetrahydrofolate in the cytosol. 5,10-Methylenetetrahydrofolate:glycine hydroxymethyltransferase (EC 2.1.2.1), encoded by A6744_RS03375 and A6744_RS14445.
- L-Serine => NH3 + Pyruvate in the cytosol. L-serine ammonia-lyase (EC 4.2.1.13, 4.3.1.17, 4.3.1.19), encoded by A6744_RS19990.
- L-Serine + Indoleglycerol phosphate => H2O + L-Tryptophan + Glyceraldehyde3-phosphate in the cytosol. L-serine hydro-lyase [adding 1-C-(indol-3-yl)glycerol 3-phosphate; L-tryptophan and glyceraldehyde-3-phosphate-forming] (EC 4.2.1.20), encoded by A6744_RS18680 and A6744_RS12540 and A6744_RS12535 and A6744_RS18685.
- Tetrahydrofolate + S-Aminomethyldihydrolipoylprotein => NH3 + 5-10-Methylenetetrahydrofolate + Dihydrolipolprotein in the cytosol. S-aminomethyldihydrolipoylprotein:(6S)-tetrahydrofolate aminomethyltransferase (ammonia-forming) (EC 2.1.2.10), encoded by A6744_RS08780 and A6744_RS08785.
- NAD + Dihydrolipolprotein <=> NADH + H+ + Lipoylprotein in the cytosol. dihydrolipoylprotein:NAD+ oxidoreductase (EC 1.8.1.4), encoded by (A6744_RS15395 and A6744_RS15450) or (A6744_RS08790 and A6744_RS08785) or A6744_RS08785.
- Glycine + H+ + Lipoylprotein => CO2 + S-Aminomethyldihydrolipoylprotein in the cytosol. glycine:lipoylprotein oxidoreductase (decarboxylating and acceptor-aminomethylating) (EC 1.4.4.2), encoded by A6744_RS08790.
- H2O + O2 + Glycine => NH3 + H2O2 + Glyoxalate in the cytosol. glycine:oxygen oxidoreductase (deaminating) (EC 1.4.3.19, 1.4.3.2, 1.4.3.3), encoded by A6744_RS17545.
- L-Threonine <=> Glycine + Acetaldehyde in the cytosol. L-threonine acetaldehyde-lyase (glycine-forming) (EC 4.1.2.5), encoded by A6744_RS12790.
- ATP + L-Homoserine <=> ADP + H+ + O-Phospho-L-homoserine in the cytosol. ATP:L-homoserine O-phosphotransferase (EC 2.7.1.39), encoded by A6744_RS19455.
- H2O + O-Phospho-L-homoserine => Phosphate + L-Threonine in the cytosol. O-phospho-L-homoserine phosphate-lyase (adding water;L-threonine-forming) (EC 4.2.3.1, 4.2.99.2), encoded by A6744_RS18290.
- L-Threonine => NH3 + 2-Oxobutyrate in the cytosol. L-threonine ammonia-lyase (2-oxobutanoate-forming) (EC 4.3.1.19), encoded by (A6744_RS16150 and A6744_RS00995) or A6744_RS04170.
- H2O + phosphoserine => Phosphate + L-Serine in the cytosol. O-phospho-L-serine phosphohydrolase (EC 3.1.3.3), encoded by A6744_RS02090 and A6744_RS12300.
- H2O + Cystathionine => NH3 + L-Cysteine + 2-Oxobutyrate in the cytosol. L-cystathionine cysteine-lyase (deaminating; 2-oxobutanoate-forming) (EC 4.4.1.1), encoded by A6744_RS12935.
- D-Serine => NH3 + Pyruvate in the cytosol. D-serine ammonia-lyase (EC 4.3.1.18), encoded by A6744_RS09735.
- NAD + Choline <=> NADH + H+ + Betaine aldehyde in the cytosol. choline dehydrogenase (EC 1.1.1.1), encoded by A6744_RS06650.

Genes: A6744_RS19990, A6744_RS15395, A6744_RS15450, A6744_RS08790, A6744_RS08785, A6744_RS00270, A6744_RS02305, A6744_RS03375, A6744_RS14445, A6744_RS17545, A6744_RS01900, A6744_RS18295, A6744_RS19385, A6744_RS16150, A6744_RS00995, A6744_RS04170, A6744_RS19455, A6744_RS02090, A6744_RS12300, A6744_RS18290, A6744_RS04870, A6744_RS14935, A6744_RS16030, A6744_RS04630, A6744_RS17970, A6744_RS04130, A6744_RS11730, A6744_RS08780, A6744_RS12935, A6744_RS09735, A6744_RS12790, A6744_RS06650, A6744_RS18680, A6744_RS12540, A6744_RS12535, A6744_RS18685, A6744_RS14420, A6744_RS18925